One subsystem of 892 (emmaatlls/git_repository_emma), a genome-scale metabolic model of an organism or community that the file does not name: 256 reactions and 235 genes (part 1 of 2).
The model file names no subsystems; reactions are grouped by the subsystem or pathway that their identifiers have in BiGG, VMH, KEGG or MetaCyc, so a group may be only a fragment of its pathway.

1. 1,2 diacylglycerol transport via flipping (periplasm to cytoplasm, n-C12:0)
   1,2-Diacyl-sn-glycerol (didodecanoyl, n-C12:0) [periplasm] → 1,2-Diacyl-sn-glycerol (didodecanoyl, n-C12:0) [cytosol]

2. 1,2 diacylglycerol transport via flipping (periplasm to cytoplasm, n-C14:0)
   1,2-Diacyl-sn-glycerol (ditetradecanoyl, n-C14:0) [periplasm] → 1,2-Diacyl-sn-glycerol (ditetradecanoyl, n-C14:0) [cytosol]

3. 1,2 diacylglycerol transport via flipping (periplasm to cytoplasm, n-C14:1)
   1,2-Diacyl-sn-glycerol (ditetradec-7-enoyl, n-C14:1) [periplasm] → 1,2-Diacyl-sn-glycerol (ditetradec-7-enoyl, n-C14:1) [cytosol]

4. 1,2 diacylglycerol transport via flipping (periplasm to cytoplasm, n-C16:1)
   1,2-Diacyl-sn-glycerol (dihexadec-9-enoyl, n-C16:1) [periplasm] → 1,2-Diacyl-sn-glycerol (dihexadec-9-enoyl, n-C16:1) [cytosol]

5. 1,2 diacylglycerol transport via flipping (periplasm to cytoplasm, n-C18:0)
   1,2-Diacyl-sn-glycerol (dioctadecanoyl, n-C18:0) [periplasm] → 1,2-Diacyl-sn-glycerol (dioctadecanoyl, n-C18:0) [cytosol]

6. (R)-Propane-1,2-diol facilitated transport (periplasm)
   (R)-Propane-1,2-diol [periplasm] ⇌ (R)-Propane-1,2-diol [cytosol]

7. 2 5 diketo D gluconate transport via proton symport  reversible  periplasm
   2,5-diketo-D-gluconate [periplasm] + H+ [periplasm] → 2,5-diketo-D-gluconate [cytosol] + H+ [cytosol]

8. 2-Acyl-sn-glycero-3-phosphoethanolamine (n-C12:0) transporter via facilitated diffusion (periplasm)
   2-Acyl-sn-glycero-3-phosphoethanolamine (n-C12:0) [periplasm] → 2-Acyl-sn-glycero-3-phosphoethanolamine (n-C12:0) [cytosol]

9. 2-Acyl-sn-glycero-3-phosphoethanolamine (n-C14:0) transporter via facilitated diffusion (periplasm)
   2-Acyl-sn-glycero-3-phosphoethanolamine (n-C14:0) [periplasm] → 2-Acyl-sn-glycero-3-phosphoethanolamine (n-C14:0) [cytosol]

10. 2-Acyl-sn-glycero-3-phosphoethanolamine (n-C14:1) transporter via facilitated diffusion (periplasm)
   2-Acyl-sn-glycero-3-phosphoethanolamine (n-C14:1) [periplasm] → 2-Acyl-sn-glycero-3-phosphoethanolamine (n-C14:1) [cytosol]

11. 2-Acyl-sn-glycero-3-phosphoethanolamine (n-C16:1) transporter via facilitated diffusion (periplasm)
   2-Acyl-sn-glycero-3-phosphoethanolamine (n-C16:1) [periplasm] → 2-Acyl-sn-glycero-3-phosphoethanolamine (n-C16:1) [cytosol]

12. 2-Acyl-sn-glycero-3-phosphoethanolamine (n-C18:0) transporter via facilitated diffusion (periplasm)
   2-Acyl-sn-glycero-3-phosphoethanolamine (n-C18:0) [periplasm] → 2-Acyl-sn-glycero-3-phosphoethanolamine (n-C18:0) [cytosol]

13. 2-Acyl-sn-glycero-3-phosphoethanolamine (n-C18:1) transporter via facilitated diffusion (periplasm)
   2-Acyl-sn-glycero-3-phosphoethanolamine (n-C18:1) [periplasm] → 2-Acyl-sn-glycero-3-phosphoethanolamine (n-C18:1) [cytosol]

14. 2-Acyl-sn-glycero-3-phosphoglycerol (n-C12:0) transporter via facilitated diffusion (periplasm)
   2-Acyl-sn-glycero-3-phosphoglycerol (n-C12:0) [periplasm] → 2-Acyl-sn-glycero-3-phosphoglycerol (n-C12:0) [cytosol]

15. 2-Acyl-sn-glycero-3-phosphoglycerol (n-C14:0) transporter via facilitated diffusion (periplasm)
   2-Acyl-sn-glycero-3-phosphoglycerol (n-C14:0) [periplasm] → 2-Acyl-sn-glycero-3-phosphoglycerol (n-C14:0) [cytosol]

16. 2-Acyl-sn-glycero-3-phosphoglycerol (n-C14:1) transporter via facilitated diffusion (periplasm)
   2-Acyl-sn-glycero-3-phosphoglycerol (n-C14:1) [periplasm] → 2-Acyl-sn-glycero-3-phosphoglycerol (n-C14:1) [cytosol]

17. 2-Acyl-sn-glycero-3-phosphoglycerol (n-C16:0) transporter via facilitated diffusion (periplasm)
   2-Acyl-sn-glycero-3-phosphoglycerol (n-C16:0) [periplasm] → 2-Acyl-sn-glycero-3-phosphoglycerol (n-C16:0) [cytosol]

18. 2-Acyl-sn-glycero-3-phosphoglycerol (n-C16:1) transporter via facilitated diffusion (periplasm)
   2-Acyl-sn-glycero-3-phosphoglycerol (n-C16:1) [periplasm] → 2-Acyl-sn-glycero-3-phosphoglycerol (n-C16:1) [cytosol]

19. 2-Acyl-sn-glycero-3-phosphoglycerol (n-C18:0) transporter via facilitated diffusion (periplasm)
   2-Acyl-sn-glycero-3-phosphoglycerol (n-C18:0) [periplasm] → 2-Acyl-sn-glycero-3-phosphoglycerol (n-C18:0) [cytosol]

20. 2-Acyl-sn-glycero-3-phosphoglycerol (n-C18:1) transporter via facilitated diffusion (periplasm)
   2-Acyl-sn-glycero-3-phosphoglycerol (n-C18:1) [periplasm] → 2-Acyl-sn-glycero-3-phosphoglycerol (n-C18:1) [cytosol]

21. 2 ketogluconate transporter
   2-Dehydro-D-gluconate [periplasm] + H+ [periplasm] → 2-Dehydro-D-gluconate [cytosol] + H+ [cytosol]

22. 3OXOADPt LPAREN pp RPAREN
   3-Oxoadipate [periplasm] + H+ [periplasm] → 3-Oxoadipate [cytosol] + H+ [cytosol]
   Genes: OIDAAP_04001

23. 4-hydroxybenzoate transport out via antiporter
   4-Hydroxybenzoate [cytosol] + H+ [periplasm] → 4-Hydroxybenzoate [periplasm] + H+ [cytosol]
   Genes: OIDAAP_01194

24. 4 hydroxyphenylacetate transport in via proton symport periplasm
   4 Hydroxyphenylacetic acid C8H8O3 [periplasm] + H+ [periplasm] → 4 Hydroxyphenylacetic acid C8H8O3 [cytosol] + H+ [cytosol]

25. 4 Oxopentanoate transport via Na symport
   4 Oxopentanoate [periplasm] + Sodium [periplasm] → 4 Oxopentanoate [cytosol] + Sodium [cytosol]

26. 6 Hydroxy Nicotinic acid transport via proton symport  periplasm
   6-Hydroxynicotinate [periplasm] + H+ [periplasm] → 6-Hydroxynicotinate [cytosol] + H+ [cytosol]
   Genes: OIDAAP_01058

27. N-Acetyl-D-glucosamine transport via PEP:Pyr PTS  (periplasm)
   N-Acetyl-D-glucosamine [periplasm] + Phosphoenolpyruvate [cytosol] → N-Acetyl-D-glucosamine 6-phosphate [cytosol] + Pyruvate [cytosol]
   Genes: OIDAAP_02598

28. Citrate transport via sodium symport  periplasm
   Cis-Aconitate [periplasm] + Sodium [periplasm] → Cis-Aconitate [cytosol] + Sodium [cytosol]
   Genes: OIDAAP_00420 and OIDAAP_06220

29. Cisaconitate transport periplasm
   Cis-Aconitate [periplasm] → Cis-Aconitate [cytosol]
   Genes: OIDAAP_03546 and OIDAAP_03853 and OIDAAP_06220

30. Na+/Acetate symport (periplasm)
   Acetate [periplasm] + Sodium [periplasm] → Acetate [cytosol] + Sodium [cytosol]

31. AEP transport via ABC system periplasm
   2-Aminoethylphosphonate [periplasm] + ATP [cytosol] + H2O [cytosol] → 2-Aminoethylphosphonate [cytosol] + ADP [cytosol] + H+ [cytosol] + Phosphate [cytosol]
   Genes: (OIDAAP_02623 and OIDAAP_05846) or (OIDAAP_00336 and OIDAAP_03836 and OIDAAP_04525) or (OIDAAP_03300 and OIDAAP_03301 and OIDAAP_03302)

32. Quorum signal AI-2 exporter
   (2R,4S)-2-methyl-2,3,3,4-tetrahydroxytetrahydrofuran [cytosol] → (2R,4S)-2-methyl-2,3,3,4-tetrahydroxytetrahydrofuran [periplasm]
   Genes: OIDAAP_03232

33. 2-oxoglutarate reversible transport via symport (periplasm)
   2-Oxoglutarate [periplasm] + H+ [periplasm] → 2-Oxoglutarate [cytosol] + H+ [cytosol]
   Genes: OIDAAP_01987 or OIDAAP_04001

34. D-alanyl-D-alanine (DalaDala) transport via ABC system (periplasm)
   D-Alanyl-D-alanine [periplasm] + ATP [cytosol] + H2O [cytosol] → ADP [cytosol] + D-Alanyl-D-alanine [cytosol] + H+ [cytosol] + Phosphate [cytosol]
   Genes: (OIDAAP_02524 and OIDAAP_02526 and OIDAAP_04634 and OIDAAP_05171) or (OIDAAP_02524 and OIDAAP_02526 and OIDAAP_05171 and OIDAAP_05220) or (OIDAAP_00109 and OIDAAP_04297 and OIDAAP_04301 and OIDAAP_04302 and OIDAAP_04303) or (OIDAAP_00169 and OIDAAP_02524 and OIDAAP_03880 and OIDAAP_04634 and OIDAAP_05220) or (OIDAAP_00366 and OIDAAP_04297 and OIDAAP_04300 and OIDAAP_04301 and OIDAAP_04302) or (OIDAAP_01430 and OIDAAP_04297 and OIDAAP_04300 and OIDAAP_04301 and OIDAAP_04302) or (OIDAAP_02209 and OIDAAP_04300 and OIDAAP_04301 and OIDAAP_04302 and OIDAAP_04303) or (OIDAAP_02809 and OIDAAP_04300 and OIDAAP_04301 and OIDAAP_04302 and OIDAAP_04303) or (OIDAAP_04236 and OIDAAP_04300 and OIDAAP_04301 and OIDAAP_04302 and OIDAAP_04303) or (OIDAAP_04297 and OIDAAP_04300 and OIDAAP_04301 and OIDAAP_04302 and OIDAAP_04303)

35. L-alanine transport via ABC system (periplasm)
   L-Alanine [periplasm] + ATP [cytosol] + H2O [cytosol] → ADP [cytosol] + L-Alanine [cytosol] + H+ [cytosol] + Phosphate [cytosol]
   Genes: (OIDAAP_03820 and OIDAAP_04477 and OIDAAP_05497 and OIDAAP_05498) or (OIDAAP_01849 and OIDAAP_03730 and OIDAAP_03731 and OIDAAP_03732 and OIDAAP_03733) or (OIDAAP_03820 and OIDAAP_04477 and OIDAAP_05497 and OIDAAP_05498 and OIDAAP_05499) or (OIDAAP_04477 and OIDAAP_05182 and OIDAAP_05497 and OIDAAP_05498 and OIDAAP_05499) or (OIDAAP_04477 and OIDAAP_05496 and OIDAAP_05497 and OIDAAP_05498 and OIDAAP_05499)

36. Ampicilin transport  periplasm
   Ampicillin [periplasm] → Ampicillin [cytosol]

37. L-arginine transport via ABC system (periplasm), EC 3.6.3.21
   L-Arginine [periplasm] + ATP [cytosol] + H2O [cytosol] → ADP [cytosol] + L-Arginine [cytosol] + H+ [cytosol] + Phosphate [cytosol]
   Genes: OIDAAP_01594 or OIDAAP_01595 or (OIDAAP_01594 and OIDAAP_01595) or (OIDAAP_01595 and OIDAAP_01625) or (OIDAAP_01625 and OIDAAP_01626) or (OIDAAP_01726 and OIDAAP_04224) or (OIDAAP_04552 and OIDAAP_05579) or (OIDAAP_04552 and OIDAAP_05950) or (OIDAAP_01594 and OIDAAP_01595 and OIDAAP_04205) or (OIDAAP_01633 and OIDAAP_06299 and OIDAAP_06302 and OIDAAP_06304)

38. Arsenite transporter via sodium antiport (periplasm)
   Arsenite [cytosol] + Sodium [periplasm] → Arsenite [periplasm] + Sodium [cytosol]
   Genes: OIDAAP_01122

39. L-aspartate transport via ABC system (periplasm), EC 3.6.3.21
   L-Aspartate [periplasm] + ATP [cytosol] + H2O [cytosol] → ADP [cytosol] + L-Aspartate [cytosol] + H+ [cytosol] + Phosphate [cytosol]
   Genes: OIDAAP_02833 or OIDAAP_04224 or (OIDAAP_01632 and OIDAAP_04224) or (OIDAAP_01268 and OIDAAP_01270 and OIDAAP_05611) or (OIDAAP_01632 and OIDAAP_02845 and OIDAAP_04224) or (OIDAAP_01633 and OIDAAP_06299 and OIDAAP_06302 and OIDAAP_06304)

40. Succinate:aspartate antiporter (periplasm)
   L-Aspartate [periplasm] + Succinate [cytosol] ⇌ L-Aspartate [cytosol] + Succinate [periplasm]

41. Succinate transport via diffusion in (periplasm)
   Succinate [periplasm] ⇌ Succinate [cytosol]

42. Bicarbonate transport via ABC system (periplasm)
   ATP [cytosol] + H2O [cytosol] + Bicarbonate [periplasm] → ADP [cytosol] + H+ [cytosol] + Bicarbonate [cytosol] + Phosphate [cytosol]
   Genes: OIDAAP_00814 and OIDAAP_02093

43. Butanesulfonate transport via ABC system (periplasm)
   ATP [cytosol] + Butanesulfonate [periplasm] + H2O [cytosol] → ADP [cytosol] + Butanesulfonate [cytosol] + H+ [cytosol] + Phosphate [cytosol]
   Genes: OIDAAP_02559 or OIDAAP_03996 or OIDAAP_06052 or (OIDAAP_00516 and OIDAAP_03997) or (OIDAAP_01509 and OIDAAP_06052) or (OIDAAP_00516 and OIDAAP_03150 and OIDAAP_03997) or (OIDAAP_01509 and OIDAAP_01510 and OIDAAP_02735) or (OIDAAP_01509 and OIDAAP_01510 and OIDAAP_06052)

44. Benzoate transport in via proton symport (periplasm)
   Benzoate [periplasm] + H+ [periplasm] → Benzoate [cytosol] + H+ [cytosol]

45. Calcium transport via ABC system (periplasm), EC 3.6.3.8
   ATP [cytosol] + Calcium [periplasm] + H2O [cytosol] → ADP [cytosol] + Calcium [cytosol] + H+ [cytosol] + Phosphate [cytosol]

46. Catechol transport via diffusion   periplasm
   Catechol [periplasm] ⇌ Catechol [cytosol]

47. Cadmium (Cd+2) transport out via proton antiport (periplasm)
   Cadmium [cytosol] + H+ [periplasm] + Potassium [periplasm] → Cadmium [periplasm] + H+ [cytosol] + Potassium [cytosol]
   Genes: (OIDAAP_00706 and OIDAAP_03501) or (OIDAAP_01271 and OIDAAP_03790)

48. L-Cysteinylglycine (Cys-Gly) transport via ABC system (periplasm)
   ATP [cytosol] + Cys Gly [periplasm] + H2O [cytosol] → ADP [cytosol] + Cys Gly [cytosol] + H+ [cytosol] + Phosphate [cytosol]
   Genes: (OIDAAP_00109 and OIDAAP_04297 and OIDAAP_04301 and OIDAAP_04302 and OIDAAP_04303) or (OIDAAP_00366 and OIDAAP_04297 and OIDAAP_04300 and OIDAAP_04301 and OIDAAP_04302) or (OIDAAP_01430 and OIDAAP_04297 and OIDAAP_04300 and OIDAAP_04301 and OIDAAP_04302) or (OIDAAP_02209 and OIDAAP_04300 and OIDAAP_04301 and OIDAAP_04302 and OIDAAP_04303) or (OIDAAP_02809 and OIDAAP_04300 and OIDAAP_04301 and OIDAAP_04302 and OIDAAP_04303) or (OIDAAP_04236 and OIDAAP_04300 and OIDAAP_04301 and OIDAAP_04302 and OIDAAP_04303) or (OIDAAP_04297 and OIDAAP_04300 and OIDAAP_04301 and OIDAAP_04302 and OIDAAP_04303)

49. Chitobiose transport via PEP:Pyr PTS (periplasm)
   N,N'-diacetylchitobiose [periplasm] + Phosphoenolpyruvate [cytosol] → Diacetylchitobiose-6-phosphate [cytosol] + Pyruvate [cytosol]
   Genes: OIDAAP_02598

50. Cinnamic acid transport  diffusion  periplasm
   Trans-Cinnamate [cytosol] ⇌ Trans-Cinnamate [periplasm]

51. Citrate transport via sodium symport  periplasm
   Citrate [periplasm] + Sodium [periplasm] → Citrate [cytosol] + Sodium [cytosol]
   Genes: OIDAAP_00420 and OIDAAP_06220

52. Citrate transport periplasm
   Citrate [periplasm] → Citrate [cytosol]
   Genes: OIDAAP_03546 and OIDAAP_03853 and OIDAAP_06220

53. Chloramphenicol transport via diffusion  periplasm to cytosol
   Chloramphenicol [periplasm] → Chloramphenicol [cytosol]

54. CO2 transporter via diffusion (periplasm)
   CO2 [periplasm] ⇌ CO2 [cytosol]
   Genes: none (spontaneous)

55. Cobalt transport out via proton antiporter (periplasm)
   Co2+ [cytosol] + H+ [periplasm] + Potassium [periplasm] → Co2+ [periplasm] + H+ [cytosol] + Potassium [cytosol]
   Genes: (OIDAAP_00706 and OIDAAP_03501) or (OIDAAP_01271 and OIDAAP_03790)

56. Creatine transport via proton symport  reversible  periplasm
   Creatine cytosol [periplasm] + H+ [periplasm] → Creatine cytosol [cytosol] + H+ [cytosol]
   Genes: OIDAAP_04001

57. L-carnitine transport via ABC system (periplasm)
   ATP [cytosol] + L-Carnitine [periplasm] + H2O [cytosol] → ADP [cytosol] + L-Carnitine [cytosol] + H+ [cytosol] + Phosphate [cytosol]
   Genes: (OIDAAP_00411 and OIDAAP_00412 and OIDAAP_00414) or (OIDAAP_00412 and OIDAAP_00413 and OIDAAP_00414) or (OIDAAP_03419 and OIDAAP_03420 and OIDAAP_03421)

58. L-carnitine outward transport (H+ antiport)
   L-Carnitine [periplasm] + H+ [periplasm] → L-Carnitine [cytosol] + H+ [cytosol]
   Genes: OIDAAP_05692

59. Cretinine transport via proton symport  reversible  periplasm
   Creatinine [periplasm] + H+ [periplasm] → Creatinine [cytosol] + H+ [cytosol]

60. Crotonobetaine transport via ABC system (periplasm)
   ATP [cytosol] + Crotonobetaine [periplasm] + H2O [cytosol] → ADP [cytosol] + Crotonobetaine [cytosol] + H+ [cytosol] + Phosphate [cytosol]
   Genes: OIDAAP_03419 and OIDAAP_03420 and OIDAAP_03421

61. Cronobetaine outward transport (H+ antiport)
   Crotonobetaine [periplasm] + H+ [periplasm] ⇌ Crotonobetaine [cytosol] + H+ [cytosol]
   Genes: OIDAAP_05692

62. Copper transport via ABC system (periplasm), EC 3.6.3.4
   ATP [cytosol] + Copper [periplasm] + H2O [cytosol] → ADP [cytosol] + Copper [cytosol] + H+ [cytosol] + Phosphate [cytosol]
   Genes: OIDAAP_02801 or OIDAAP_04979

63. Cyanate transport via proton symport  periplasm
   Hydrogen cyanide [periplasm] + H+ [periplasm] → Hydrogen cyanide [cytosol] + H+ [cytosol]

64. Co transport via diffusion (periplasm to cytosol)
   Carbon monoxide [periplasm] ⇌ Carbon monoxide [cytosol]
   Genes: none (spontaneous)

65. D-alanine transport via ABC peptide transporter
   D-Alanine [periplasm] + ATP [cytosol] + H2O [cytosol] → ADP [cytosol] + D-Alanine [cytosol] + H+ [cytosol] + Phosphate [cytosol]
   Genes: OIDAAP_05494 and OIDAAP_05496 and OIDAAP_05497 and OIDAAP_05499 and OIDAAP_05569

66. 1-deoxy-d-xyluose transport
   1-deoxy-D-xylulose [periplasm] + H+ [periplasm] → 1-deoxy-D-xylulose [cytosol] + H+ [cytosol]

67. Ethanesulfonate transport via ABC system (periplasm)
   ATP [cytosol] + Ethanesulfonate [periplasm] + H2O [cytosol] → ADP [cytosol] + Ethanesulfonate [cytosol] + H+ [cytosol] + Phosphate [cytosol]
   Genes: OIDAAP_02559 or OIDAAP_03996 or OIDAAP_06052 or (OIDAAP_00516 and OIDAAP_03997) or (OIDAAP_01509 and OIDAAP_06052) or (OIDAAP_01509 and OIDAAP_01510 and OIDAAP_02735) or (OIDAAP_01509 and OIDAAP_01510 and OIDAAP_06052)

68. Ethanol reversible transport via diffusion (periplasm)
   Ethanol [periplasm] ⇌ Ethanol [cytosol]
   Genes: none (spontaneous)

69. Fatty-acid--CoA ligase (isobutanoate transport via vectoral Co-A coupling)
   ATP [cytosol] + CoA [cytosol] + H+ [periplasm] + Isobutyrate [periplasm] → AMP [cytosol] + H+ [cytosol] + Isobutyryl-CoA [cytosol] + Diphosphate [cytosol]
   Genes: OIDAAP_00147

70. Fatty-acid--CoA ligase (butanoate transport via vectoral Co-A coupling)
   ATP [cytosol] + Butyrate (n-C4:0) [periplasm] + CoA [cytosol] + H+ [periplasm] → AMP [cytosol] + Butanoyl-CoA [cytosol] + H+ [cytosol] + Diphosphate [cytosol]
   Genes: OIDAAP_00147

71. Fatty-acid--CoA ligase (isovalerate transport via vectoral Co-A coupling)
   3-Methylbutanoic acid [periplasm] + ATP [cytosol] + CoA [cytosol] + H+ [periplasm] → AMP [cytosol] + H+ [cytosol] + Isovaleryl-CoA [cytosol] + Diphosphate [cytosol]
   Genes: OIDAAP_00147

72. Fatty-acid--CoA ligase (pentanoate / valerate transport via vectoral Co-A coupling)
   ATP [cytosol] + CoA [cytosol] + H+ [periplasm] + Pentanoate [periplasm] → AMP [cytosol] + H+ [cytosol] + Diphosphate [cytosol] + Pentanoyl-CoA [cytosol]
   Genes: OIDAAP_00147 or OIDAAP_04700 or OIDAAP_05082

73. Formaldehyde transport via diffusion (periplasm)
   Formaldehyde [periplasm] ⇌ Formaldehyde [cytosol]
   Genes: none (spontaneous)

74. Iron (III) transport via ABC system (GTP) (periplasm)
   Iron (Fe3+) [periplasm] + GTP [cytosol] + H2O [cytosol] → Iron (Fe3+) [cytosol] + GDP [cytosol] + H+ [cytosol] + Phosphate [cytosol]
   Genes: OIDAAP_06373

75. Enterochelin transport2 via ABC system periplasm
   ATP [cytosol] + Enterochelin [cytosol] + H2O [cytosol] → ADP [cytosol] + Enterochelin [periplasm] + H+ [cytosol] + Phosphate [cytosol]
   Genes: OIDAAP_03191

76. Enterochelin transport (secretion)
   Enterochelin [cytosol] + H+ [periplasm] → Enterochelin [periplasm] + H+ [cytosol]
   Genes: OIDAAP_00944 or OIDAAP_03052

77. Formamide transport
   Formamide [cytosol] ⇌ Formamide [periplasm]

78. Fructoselysine transport via proton symport (periplasm)
   Fructoselysine [periplasm] + H+ [periplasm] → Fructoselysine [cytosol] + H+ [cytosol]

79. Fructose transport via PEP:Pyr PTS (f6p generating) (periplasm)
   D-Fructose [periplasm] + Phosphoenolpyruvate [cytosol] → D-Fructose 6-phosphate [cytosol] + Pyruvate [cytosol]
   Genes: OIDAAP_02598

80. D-fructose transport via PEP:Pyr PTS (periplasm)
   D-Fructose [periplasm] + Phosphoenolpyruvate [cytosol] → D-Fructose 1-phosphate [cytosol] + Pyruvate [cytosol]
   Genes: OIDAAP_01254 or OIDAAP_01255 or (OIDAAP_02598 and OIDAAP_03569)

81. Sn-glycerol-3-phosphocholine transport via ABC system (periplasm)
   ATP [cytosol] + Sn-Glycero-3-phosphocholine [periplasm] + H2O [cytosol] → ADP [cytosol] + Sn-Glycero-3-phosphocholine [cytosol] + H+ [cytosol] + Phosphate [cytosol]
   Genes: (OIDAAP_03096 and OIDAAP_03097 and OIDAAP_03099 and OIDAAP_03100) or (OIDAAP_03096 and OIDAAP_03097 and OIDAAP_03099 and OIDAAP_03933)

82. Sn-glycerol-3-phosphoethanolamine transport via ABC system (periplasm)
   ATP [cytosol] + Sn-Glycero-3-phosphoethanolamine [periplasm] + H2O [cytosol] → ADP [cytosol] + Sn-Glycero-3-phosphoethanolamine [cytosol] + H+ [cytosol] + Phosphate [cytosol]
   Genes: (OIDAAP_03096 and OIDAAP_03097 and OIDAAP_03099 and OIDAAP_03100) or (OIDAAP_03096 and OIDAAP_03097 and OIDAAP_03099 and OIDAAP_03933)

83. Sn-glycerol-3-phosphoglycerol transport via ABC system (periplasm)
   ATP [cytosol] + Glycerophosphoglycerol [periplasm] + H2O [cytosol] → ADP [cytosol] + Glycerophosphoglycerol [cytosol] + H+ [cytosol] + Phosphate [cytosol]
   Genes: (OIDAAP_03096 and OIDAAP_03097 and OIDAAP_03099 and OIDAAP_03100) or (OIDAAP_03096 and OIDAAP_03097 and OIDAAP_03099 and OIDAAP_03933)

84. Sn-glycerol-3-phosphoethanolamine transport via ABC system (periplasm)
   ATP [cytosol] + Sn-Glycero-3-phospho-1-inositol [periplasm] + H2O [cytosol] → ADP [cytosol] + Sn-Glycero-3-phospho-1-inositol [cytosol] + H+ [cytosol] + Phosphate [cytosol]
   Genes: (OIDAAP_03096 and OIDAAP_03097 and OIDAAP_03099 and OIDAAP_03100) or (OIDAAP_03096 and OIDAAP_03097 and OIDAAP_03099 and OIDAAP_03933)

85. Sn-glycerol-3-phosphoserine transport via ABC system (periplasm)
   ATP [cytosol] + Glycerophosphoserine [periplasm] + H2O [cytosol] → ADP [cytosol] + Glycerophosphoserine [cytosol] + H+ [cytosol] + Phosphate [cytosol]
   Genes: (OIDAAP_03096 and OIDAAP_03097 and OIDAAP_03099 and OIDAAP_03100) or (OIDAAP_03096 and OIDAAP_03097 and OIDAAP_03099 and OIDAAP_03933)

86. D-galacturonate transport via proton symport, reversible (periplasm)
   D-Galacturonate [periplasm] + H+ [periplasm] → D-Galacturonate [cytosol] + H+ [cytosol]
   Genes: OIDAAP_04554 and OIDAAP_04555 and OIDAAP_04556

87. D-galactose transport via ABC system (periplasm), EC 3.6.3.17
   ATP [cytosol] + D-Galactose [periplasm] + H2O [cytosol] → ADP [cytosol] + D-Galactose [cytosol] + H+ [cytosol] + Phosphate [cytosol]
   Genes: OIDAAP_02170 or (OIDAAP_00317 and OIDAAP_01051) or (OIDAAP_00317 and OIDAAP_02171) or (OIDAAP_00317 and OIDAAP_03213) or (OIDAAP_02171 and OIDAAP_03213)

88. D-galactose transport in via proton symport (periplasm)
   D-Galactose [periplasm] + H+ [periplasm] → D-Galactose [cytosol] + H+ [cytosol]
   Genes: OIDAAP_00627

89. GAproton symport transport
   Gallic acid [periplasm] + H+ [periplasm] → Gallic acid [cytosol] + H+ [cytosol]

90. D-glucuronate transport via proton symport, reversible (periplasm)
   D-Glucuronate [periplasm] + H+ [periplasm] → D-Glucuronate [cytosol] + H+ [cytosol]
   Genes: OIDAAP_04554 and OIDAAP_04555 and OIDAAP_04556

91. D-glucose transport via ABC system (periplasm), EC 3.6.3.17
   ATP [cytosol] + D-Glucose [periplasm] + H2O [cytosol] → ADP [cytosol] + D-Glucose [cytosol] + H+ [cytosol] + Phosphate [cytosol]
   Genes: OIDAAP_02170 or OIDAAP_03933

92. D-glucose transport via PEP:Pyr PTS (periplasm)
   D-Glucose [periplasm] + Phosphoenolpyruvate [cytosol] → D-Glucose 6-phosphate [cytosol] + Pyruvate [cytosol]
   Genes: OIDAAP_02598

93. D-glucose transport in via proton symport (periplasm)
   D-Glucose [periplasm] + H+ [periplasm] → D-Glucose [cytosol] + H+ [cytosol]
   Genes: OIDAAP_00627

94. L-glutamine transport via ABC system (periplasm), EC 3.6.3.21
   ATP [cytosol] + L-Glutamine [periplasm] + H2O [cytosol] → ADP [cytosol] + L-Glutamine [cytosol] + H+ [cytosol] + Phosphate [cytosol]
   Genes: (OIDAAP_01726 and OIDAAP_04224) or (OIDAAP_02833 and OIDAAP_04085 and OIDAAP_04224) or (OIDAAP_03841 and OIDAAP_04205 and OIDAAP_04291)

95. 4-aminobutyrate/glutamate antiport (periplasm)
   4-Aminobutanoate [cytosol] + L-Glutamate [periplasm] ⇌ 4-Aminobutanoate [periplasm] + L-Glutamate [cytosol]

96. Glutarate reversible transport via symport  periplasm
   Glutarate [periplasm] + H+ [periplasm] → Glutarate [cytosol] + H+ [cytosol]
   Genes: OIDAAP_01987

97. L-glutamate transport via ABC system (periplasm), EC 3.6.3.21
   ATP [cytosol] + L-Glutamate [periplasm] + H2O [cytosol] → ADP [cytosol] + L-Glutamate [cytosol] + H+ [cytosol] + Phosphate [cytosol]
   Genes: OIDAAP_02833 or OIDAAP_04224 or (OIDAAP_01632 and OIDAAP_04224) or (OIDAAP_01268 and OIDAAP_01270 and OIDAAP_05611) or (OIDAAP_01632 and OIDAAP_02845 and OIDAAP_04224) or (OIDAAP_01633 and OIDAAP_06299 and OIDAAP_06302 and OIDAAP_06304)

98. L-glutamate transport via proton symport, reversible (periplasm)
   L-Glutamate [periplasm] + H+ [periplasm] → L-Glutamate [cytosol] + H+ [cytosol]
   Genes: OIDAAP_02016 and OIDAAP_02017 and OIDAAP_04204

99. Na+/glutamate symport (periplasm)
   L-Glutamate [periplasm] + Sodium [periplasm] → L-Glutamate [cytosol] + Sodium [cytosol]
   Genes: OIDAAP_02016 and OIDAAP_02017 and OIDAAP_04204

100. Sn-Glycerol 2-phosphate transport via ABC system (periplasm)
   ATP [cytosol] + Glycerol 2-phosphate [periplasm] + H2O [cytosol] → ADP [cytosol] + Glycerol 2-phosphate [cytosol] + H+ [cytosol] + Phosphate [cytosol]
   Genes: OIDAAP_03096 and OIDAAP_03097 and OIDAAP_03099 and OIDAAP_03100

101. Sn-Glycerol 3-phosphate transport via ABC system (periplasm), EC 3.6.3.20
   ATP [cytosol] + Glycerol 3-phosphate [periplasm] + H2O [cytosol] → ADP [cytosol] + Glycerol 3-phosphate [cytosol] + H+ [cytosol] + Phosphate [cytosol]
   Genes: (OIDAAP_03096 and OIDAAP_03097 and OIDAAP_03099 and OIDAAP_03100) or (OIDAAP_03096 and OIDAAP_03097 and OIDAAP_03099 and OIDAAP_03933)

102. Glycerol transport via channel (periplasm)
   Glycerol [cytosol] ⇌ Glycerol [periplasm]
   Genes: none (spontaneous)

103. Glycine transport via facillitated diffusion
   Glycine [cytosol] ⇌ Glycine [periplasm]

104. Guanosine transport out via proton antiport (periplasm)
   Guanosine [cytosol] + H+ [periplasm] → Guanosine [periplasm] + H+ [cytosol]
   Genes: OIDAAP_05297

105. H2O transport via diffusion (periplasm)
   H2O [periplasm] ⇌ H2O [cytosol]
   Genes: OIDAAP_01812 (can also be spontaneous)

106. Hydrogen transport diffusion (periplasm)
   Hydrogen [periplasm] ⇌ Hydrogen [cytosol]
   Genes: none (spontaneous)

107. S 3 Hydroxyacetylthio acid transport diffusion C40   periplasm
   3 Hydroxy 4 acetylthiobutanoic acid [periplasm] ⇌ 3 Hydroxy 4 acetylthiobutanoic acid [cytosol]

108. Mercury  Hg2  transport via diffusion  periplasm to cytoplasm
   Mercury charged 2 [periplasm] → Mercury charged 2 [cytosol]

109. L-histidine transport via ABC system (periplasm), EC 3.6.3.21
   ATP [cytosol] + H2O [cytosol] + L-Histidine [periplasm] → ADP [cytosol] + H+ [cytosol] + L-Histidine [cytosol] + Phosphate [cytosol]
   Genes: (OIDAAP_01594 and OIDAAP_01595) or (OIDAAP_01594 and OIDAAP_01626) or (OIDAAP_01595 and OIDAAP_01625) or (OIDAAP_01633 and OIDAAP_06299 and OIDAAP_06302 and OIDAAP_06304) or (OIDAAP_01849 and OIDAAP_03730 and OIDAAP_03731 and OIDAAP_03732 and OIDAAP_03733)

110. H+/K+ gastric/non-gastric P-ATPase and ABC ATPase (periplasm), EC 3.6.3.10, 3.6.3.12
   ATP [cytosol] + H2O [cytosol] + Potassium [periplasm] → ADP [cytosol] + H+ [periplasm] + Potassium [cytosol] + Phosphate [cytosol]
   Genes: OIDAAP_06210 and OIDAAP_06211 and OIDAAP_06212

111. L-homoserineserine efflux via proton symport
   H+ [periplasm] + L-Homoserine [cytosol] → H+ [cytosol] + L-Homoserine [periplasm]
   Genes: OIDAAP_05060

112. Citrate transport via sodium symport  periplasm
   Isocitrate [periplasm] + Sodium [periplasm] → Isocitrate [cytosol] + Sodium [cytosol]
   Genes: OIDAAP_00420 and OIDAAP_06220

113. Isocitrate transport periplasm
   Isocitrate [periplasm] → Isocitrate [cytosol]
   Genes: OIDAAP_03546 and OIDAAP_03853 and OIDAAP_06220

114. L-isoleucine transport via ABC system (periplasm)
   ATP [cytosol] + H2O [cytosol] + L-Isoleucine [periplasm] → ADP [cytosol] + H+ [cytosol] + L-Isoleucine [cytosol] + Phosphate [cytosol]
   Genes: (OIDAAP_01633 and OIDAAP_06299 and OIDAAP_06302 and OIDAAP_06304) or (OIDAAP_03820 and OIDAAP_04477 and OIDAAP_05497 and OIDAAP_05498) or (OIDAAP_01641 and OIDAAP_01643 and OIDAAP_01644 and OIDAAP_01645 and OIDAAP_05567) or (OIDAAP_03820 and OIDAAP_04477 and OIDAAP_05497 and OIDAAP_05498 and OIDAAP_05499) or (OIDAAP_04477 and OIDAAP_05182 and OIDAAP_05497 and OIDAAP_05498 and OIDAAP_05499) or (OIDAAP_04477 and OIDAAP_05496 and OIDAAP_05497 and OIDAAP_05498 and OIDAAP_05499) or (OIDAAP_05494 and OIDAAP_05496 and OIDAAP_05497 and OIDAAP_05499 and OIDAAP_05569)

115. Indole transport via proton symport, irreversible (periplasm)
   H+ [periplasm] + Indole [periplasm] → H+ [cytosol] + Indole [cytosol]
   Genes: OIDAAP_03531 or (OIDAAP_03531 and OIDAAP_03532) or (OIDAAP_03531 and OIDAAP_06090) or (OIDAAP_03531 and OIDAAP_03532 and OIDAAP_06090)

116. Inosine transport out via proton antiport (perisplasm)
   H+ [periplasm] + Inosine [cytosol] → H+ [cytosol] + Inosine [periplasm]
   Genes: OIDAAP_05297

117. Isethionate transport via ABC system (periplasm)
   ATP [cytosol] + H2O [cytosol] + Isethionic acid [periplasm] → ADP [cytosol] + H+ [cytosol] + Isethionic acid [cytosol] + Phosphate [cytosol]
   Genes: OIDAAP_02559 or OIDAAP_03996 or OIDAAP_06052 or (OIDAAP_00516 and OIDAAP_03997) or (OIDAAP_01509 and OIDAAP_06052) or (OIDAAP_00516 and OIDAAP_03150 and OIDAAP_03997) or (OIDAAP_01509 and OIDAAP_01510 and OIDAAP_02735) or (OIDAAP_01509 and OIDAAP_01510 and OIDAAP_06052)

118. KDO(2)-lipid IV A transport via ABC system (periplasm)
   ATP [cytosol] + H2O [cytosol] + KDO(2)-lipid IV(A) [cytosol] → ADP [cytosol] + H+ [cytosol] + KDO(2)-lipid IV(A) [periplasm] + Phosphate [cytosol]
   Genes: OIDAAP_03796

119. Lactose transport via proton aniport (periplasm)
   H+ [periplasm] + Lactose [cytosol] → H+ [cytosol] + Lactose [periplasm]
   Genes: OIDAAP_01856 or OIDAAP_02023 or OIDAAP_05133 or OIDAAP_06324

120. L-cysteate transport via ABC system (periplasm)
   L-Cysteate [periplasm] + ATP [cytosol] + H2O [cytosol] → L-Cysteate [cytosol] + ADP [cytosol] + H+ [cytosol] + Phosphate [cytosol]
   Genes: OIDAAP_02559 or OIDAAP_03996

121. Maltohexaose transport via ABC system (periplasm)
   ATP [cytosol] + H2O [cytosol] + Maltohexaose [periplasm] → ADP [cytosol] + H+ [cytosol] + Maltohexaose [cytosol] + Phosphate [cytosol]
   Genes: (OIDAAP_00950 and OIDAAP_06001) or (OIDAAP_05970 and OIDAAP_06001)

122. Maltose transport via ABC system (periplasm), EC 3.6.3.19
   ATP [cytosol] + H2O [cytosol] + Maltose [periplasm] → ADP [cytosol] + H+ [cytosol] + Maltose [cytosol] + Phosphate [cytosol]
   Genes: (OIDAAP_00950 and OIDAAP_06001) or (OIDAAP_05970 and OIDAAP_06001)

123. Maltose transport via PEP:Pyr PTS (periplasm)
   Maltose [periplasm] + Phosphoenolpyruvate [cytosol] → Maltose 6'-phosphate [cytosol] + Pyruvate [cytosol]
   Genes: OIDAAP_02598

124. D-mannose transport via PEP:Pyr PTS (periplasm)
   D-Mannose [periplasm] + Phosphoenolpyruvate [cytosol] → D-Mannose 6-phosphate [cytosol] + Pyruvate [cytosol]
   Genes: OIDAAP_02598

125. Melibiose transport in via antiport (periplasm)
   H+ [periplasm] + Melibiose [cytosol] → H+ [cytosol] + Melibiose [periplasm]
   Genes: OIDAAP_01856 or OIDAAP_02023 or OIDAAP_05133 or OIDAAP_06324

126. Methanol reversible transport via diffusion (periplasm)
   Methanol [periplasm] ⇌ Methanol [cytosol]
   Genes: none (spontaneous)

127. Manganese (Mn+2) transport in via proton symport (periplasm)
   H+ [periplasm] + Manganese [periplasm] → H+ [cytosol] + Manganese [cytosol]
   Genes: OIDAAP_04366 and OIDAAP_04368

128. Methanesulfonate transport via ABC system (periplasm)
   ATP [cytosol] + H2O [cytosol] + Methanesulfonate [periplasm] → ADP [cytosol] + H+ [cytosol] + Methanesulfonate [cytosol] + Phosphate [cytosol]
   Genes: OIDAAP_02559 or OIDAAP_03996 or OIDAAP_06052 or (OIDAAP_00516 and OIDAAP_03997) or (OIDAAP_01509 and OIDAAP_06052) or (OIDAAP_01509 and OIDAAP_01510 and OIDAAP_02735) or (OIDAAP_01509 and OIDAAP_01510 and OIDAAP_06052)

129. Passive diffusion
   M-Xylene [periplasm] ⇌ M-Xylene [cytosol]

130. Nicotinic acid transport via proton symport  periplasm
   H+ [periplasm] + Nicotinate [periplasm] → H+ [cytosol] + Nicotinate [cytosol]
   Genes: OIDAAP_01058

131. Nickel transport out via antiport (periplasm)
   H+ [periplasm] + Potassium [periplasm] + Nickel [cytosol] → H+ [cytosol] + Potassium [cytosol] + Nickel [periplasm]
   Genes: (OIDAAP_00706 and OIDAAP_03501) or (OIDAAP_01271 and OIDAAP_03790)

132. Nitrate transport via ABC system (periplasm), EC 3.6.3.26
   ATP [cytosol] + H2O [cytosol] + Nitrate [periplasm] → ADP [cytosol] + H+ [cytosol] + Nitrate [cytosol] + Phosphate [cytosol]
   Genes: OIDAAP_02733 or (OIDAAP_00515 and OIDAAP_02559) or (OIDAAP_02093 and OIDAAP_02094 and OIDAAP_02097) or (OIDAAP_02093 and OIDAAP_02094 and OIDAAP_02562) or (OIDAAP_02093 and OIDAAP_02097 and OIDAAP_02560) or (OIDAAP_02093 and OIDAAP_02560 and OIDAAP_02562) or (OIDAAP_02093 and OIDAAP_02094 and OIDAAP_02097 and OIDAAP_02559) or (OIDAAP_02093 and OIDAAP_02094 and OIDAAP_02559 and OIDAAP_02562) or (OIDAAP_02093 and OIDAAP_02097 and OIDAAP_02559 and OIDAAP_02560) or (OIDAAP_02093 and OIDAAP_02559 and OIDAAP_02560 and OIDAAP_02562)

Subsystem: Transport, Inner Membrane